A KEGG organism pathway
Organism: Streptococcus thermophilus S9 (Prokaryotes > Bacteria > Bacilli > Streptococcus)
The steps and any description are KEGG's general ones. This genome's genes are matched to them by orthology.

Genes:
  AVT04_08720: single-stranded-DNA-specific exonuclease RecJ [K07462; EC 3.1.-.-]
  AVT04_05855: single-stranded DNA-binding protein [K03111]
  AVT04_06310: single-stranded DNA-binding protein [K03111]
  AVT04_05060: DNA replication/repair protein RecF [K03629]
  AVT04_04770: DNA repair protein RecO [K03584]
  AVT04_01840: recombination protein RecR [K06187]
  AVT04_04620: DNA recombination/repair protein RecA [K03553]
  AVT04_06270: DNA polymerase I [K02335; EC 2.7.7.7]
  AVT04_04635: Holliday junction ATP-dependent DNA helicase RuvA [K03550]
  AVT04_05425: ATP-dependent DNA helicase RuvB [K03551; EC 5.6.2.4]
  AVT04_06445: ATP-dependent DNA helicase RecG [K03655; EC 5.6.2.4]
  AVT04_06240: exodeoxyribonuclease V subunit alpha [K03581; EC 3.1.11.5]
  dnaE (AVT04_08855): DNA polymerase III subunit alpha [K02337; EC 2.7.7.7]
  polC (AVT04_04530): DNA polymerase III subunit alpha [K03763; EC 2.7.7.7]
  AVT04_04990: DNA polymerase III subunit beta [K02338; EC 2.7.7.7]
  AVT04_08980: DNA polymerase III subunit gamma/tau [K02343; EC 2.7.7.7]
  AVT04_01335: DNA polymerase III subunit delta [K02340; EC 2.7.7.7]
  AVT04_02450: DNA polymerase III subunit delta' [K02341; EC 2.7.7.7]
  AVT04_07010: DNA polymerase III subunit epsilon [K02342; EC 2.7.7.7]
  AVT04_07805: primosomal protein N' [K04066; EC 5.6.2.4]

This pathway is Homologous recombination - Streptococcus thermophilus S9.
KEGG pathway sths03440
Class: Genetic Information Processing > Replication and repair
